Folate biosynthesis in an organism or community that the file does not name
Subsystem of S91_minglc_871_04-11-2021 (andreas-wagner-uzh/community-assembly-2022), a genome-scale metabolic model of an organism or community that the file does not name. It holds 7 reactions.
The model file names no subsystems; reactions are grouped by the subsystem or pathway that their identifiers have in BiGG, VMH, KEGG or MetaCyc, so a group may be only a fragment of its pathway.

reaction | equation | compartment | EC | gene rule | PMID
2-Amino-4-hydroxy-6-(erythro-1,2,3-trihydroxypropyl) | 3 H2O + ahdt → 3 Phosphate + dhnpt | cytosol | - | - | -
2-Amino-4-hydroxy-6-(D-erythro-1,2,3-trihydroxypropyl)-7,8- | dhnpt → gcald + 6-hydroxymethyl dihydropterin | cytosol | - | - | -
ATP:2-amino-4-hydroxy-6-hydroxymethyl-7,8-dihydropteridine | ATP + 6-hydroxymethyl dihydropterin → AMP + 2-Amino-4-hydroxy-6-hydroxymethyl-7-8-dihydropteridinediphosphate | cytosol | - | - | -
2-Amino-4-hydroxy-6-hydroxymethyl-7,8-dihydropteridine- | 4abz + 2-Amino-4-hydroxy-6-hydroxymethyl-7-8-dihydropteridinediphosphate → PPi + dhpt | cytosol | - | - | -
2-Amino-4-hydroxy-6-hydroxymethyl-7,8-dihydropteridine:4- | 4abz + 6-hydroxymethyl dihydropterin → H2O + dhpt | cytosol | - | - | -
Tetrahydrobiopterin:NADP+ oxidoreductase | NADPH + H+ + 6-Lactoyl-5,6,7,8-tetrahydropterin → NADP + Tetrahydrobiopterin | cytosol | - | - | -
GTP 7,8-8,9-dihydrolase | H2O + GTP → Formamidopyrimidine nucleoside triphosphate | cytosol | - | - | -